Sphingolipid metabolism in Gardnerella vaginalis
Subsystem of 2702.475 (emmamglass/bacterialvaginosis_interactions), a genome-scale metabolic model of Gardnerella vaginalis. It holds 3 reactions and 2 genes.
The model file names no subsystems; reactions are grouped by the subsystem or pathway that their identifiers have in BiGG, VMH, KEGG or MetaCyc, so a group may be only a fragment of its pathway.
Gene identifiers with a prefix, such as bbf:BBB_0459, appear to be sequence matches in KEGG and can belong to other species.

1. R06099, EC 3.2.1.23
   LacCer + H2O <=> alpha-D-Galactose + Glucocerebroside  (cytosol)
   Genes: bbf:BBB_0459

2. Sulfatide sulfohydrolase, EC 3.1.6.1, 3.1.6.8
   Sulfatide + H2O <=> Cerebroside + Sulfate + H+  (cytosol)
   Genes: vir:X953_15095

3. Palmitoyl-CoA:L-serine C-palmitoyltransferase (decarboxylating), EC 2.3.1.50
   L-Serine + H+ + Palmitoyl-CoA <=> 3-Dehydrosphinganine + CoA + CO2  (cytosol)